One subsystem of R_bromii_L263 (cumbof/muODE), a genome-scale metabolic model of an organism or community that the file does not name: 9 reactions and 4 genes.

1. ATP:nicotinamide-nucleotide adenylyltransferase, EC 2.7.7.18
   ATP + Nicotinamide ribonucleotide ⇌ PPi + NAD  (cytosol)

2. L-Aspartic acid:oxygen oxidoreductase (deaminating), EC 1.4.3.16
   H2O + O2 + L-Aspartate → NH3 + Oxaloacetate + H2O2  (cytosol)
   Genes: NZ_DS480318_1_73

3. L-aspartate:oxygen oxidoreductase, EC 1.4.3.16
   O2 + L-Aspartate → H+ + H2O2 + Iminoaspartate  (cytosol)
   Genes: NZ_DS480318_1_73

4. glycerone phosphate:iminosuccinate alkyltransferase (cyclizing), EC 2.5.1.72
   Iminoaspartate + Glycerone-phosphate → 2 H2O + Phosphate + Quinolinate  (cytosol)
   Genes: NZ_DS480326_1_141

5. Nicotinate-nucleotide:pyrophosphate phosphoribosyltransferase (carboxylating), EC 2.4.2.19
   H+ + PRPP + Quinolinate → PPi + CO2 + Nicotinate ribonucleotide  (cytosol)
   Genes: NZ_DS480318_1_74

6. ATP:nicotinamide-nucleotide adenylyltransferase, EC 2.7.7.18
   ATP + Nicotinate ribonucleotide ⇌ PPi + Deamido-NAD  (cytosol)

7. deamido-NAD+:ammonia ligase (AMP-forming), EC 6.3.5.1
   ATP + NH3 + Deamido-NAD → PPi + 2 H+ + NAD + AMP  (cytosol)
   Genes: NZ_DS480322_1_93

8. Deamido-NAD+:L-glutamine amido-ligase (AMP-forming), EC 6.3.5.1
   H2O + ATP + L-Glutamine + Deamido-NAD → PPi + 2 H+ + NAD + L-Glutamate + AMP  (cytosol)
   Genes: NZ_DS480322_1_93

9. L-aspartate : fumarate oxidoreductase (deaminating), EC 1.4.3.16
   L-Aspartate + Fumarate → H+ + Iminoaspartate + Succinate  (cytosol)
   Genes: NZ_DS480318_1_73

Subsystem: NAD de novo biosynthesis I (from aspartate)